Phyllobacterium_sp_MAG_01_testmultiplegenomes (TheMEMOLab/SalmonMicrobialGenomeAtlas_SMGA): Methane metabolism
Organism: an organism or community that the file does not name
9 reactions and 7 genes.
The model file names no subsystems; reactions are grouped by the subsystem or pathway that their identifiers have in BiGG, VMH, KEGG or MetaCyc, so a group may be only a fragment of its pathway.

- H+ + coF240 + mtethnpn <-> mtth4mpt + coF240h in the cytosol. 5 10 Methylenetetrahydromethanopterin coenzyme F420 oxidoreductase (EC 1.12.98.2, 1.5.98.1, 1.5.99.9), encoded by Phyllobacterium_sp._MAG_01__testmultiplegenomes.RAST.CDS.4130.
- H2O + mtth4mpt <-> H+ + 5fth4mpt in the cytosol. 5 10 Methenyltetrahydromethanopterin 10 hydrolase decyclizing (EC 3.5.4.27), encoded by Phyllobacterium_sp._MAG_01__testmultiplegenomes.RAST.CDS.4132.
- mfur + 5fth4mpt -> H+ + fmfur + 5,6,7,8-tetrahydromethanopterin in the cytosol. Formylmethanofuran 5 6 7 8 tetrahydromethanopterin 5 formyltransferase (EC 2.3.1.101), encoded by Phyllobacterium_sp._MAG_01__testmultiplegenomes.RAST.CDS.4124.
- H2O + S-Formylglutathione <-> H+ + Reduced glutathione + Formate in the cytosol. S Formylglutathione hydrolase (EC 3.1.2.12), encoded by Phyllobacterium_sp._MAG_01__testmultiplegenomes.RAST.CDS.4179.
- Reduced glutathione + Formaldehyde <-> Hydroxymethylglutathione in the cytosol. S hydroxymethylglutathione synthase (EC 4.4.1.22), encoded by unknown gene.
- NAD+ + Hydroxymethylglutathione <-> H+ + NADH + S-Formylglutathione in the cytosol. S hydroxymethylglutathione dehydrogenase (EC 1.-.-.-, 1.1.1.284), encoded by Phyllobacterium_sp._MAG_01__testmultiplegenomes.RAST.CDS.4176.
- ATP + D-Fructose 6-phosphate -> ADP + H+ + D-Fructose 1,6-bisphosphate in the cytosol. ATP D fructose 6 phosphate 1 phosphotransferase (EC 2.7.1.11), encoded by unknown gene.
- H2O + D-Fructose 1,6-bisphosphate -> Phosphate + D-Fructose 6-phosphate in the cytosol. D Fructose 1 6 bisphosphate 1 phosphohydrolase (EC 3.1.3.11), encoded by Phyllobacterium_sp._MAG_01__testmultiplegenomes.RAST.CDS.2668 or Phyllobacterium_sp._MAG_01__testmultiplegenomes.RAST.CDS.2202.
- D-Fructose 1,6-bisphosphate -> Dihydroxyacetone phosphate + Glyceraldehyde 3-phosphate in the cytosol. D fructose 1 6 bisphosphate D glyceraldehyde 3 phosphate lyase glycerone phosphate forming (EC 4.1.2.13), encoded by unknown gene.

Genes: Phyllobacterium_sp._MAG_01__testmultiplegenomes.RAST.CDS.4179, Phyllobacterium_sp._MAG_01__testmultiplegenomes.RAST.CDS.2668, Phyllobacterium_sp._MAG_01__testmultiplegenomes.RAST.CDS.2202, Phyllobacterium_sp._MAG_01__testmultiplegenomes.RAST.CDS.4124, Phyllobacterium_sp._MAG_01__testmultiplegenomes.RAST.CDS.4132, Phyllobacterium_sp._MAG_01__testmultiplegenomes.RAST.CDS.4130, Phyllobacterium_sp._MAG_01__testmultiplegenomes.RAST.CDS.4176